# Phosphatidylethanolamine Biosynthesis PE(22:4(7Z,10Z,13Z,16Z)/18:2(9Z,12Z)) (SMP0150796, PW152465)

Organism: Bos taurus
Category: Metabolite Pathway / Metabolic
Propagated by homology from SMP0015730

## Summary
Phosphatidylethanolamines (PE) are a class of phospholipids that incorporate a phosphoric acid headgroup into a diacylglycerol backbone. They are the second most abundant phospholipid in eukaryotic cell membranes, and contrary to phosphatidylcholine, it is concentrated with phosphatidylserine in the cell membrane's inner leaflet. In Homo sapiens, there exist two phosphatidylethanolamine biosynthesis pathways. In the visualization, all enzymes that are dark green in colour are membrane-localized. The first pathway synthesizes phosphatidylethanolamine from ethanolamine via the Kennedy pathway. First, the cytosol-localized enzyme choline/ethanolamine kinase catalyzes the conversion of choline into phosphocholine. Second, choline-phosphate cytidylyltransferase, localized to the endoplasmic reticulum membrane, catalyzes the conversion of phosphocholine to CDP-choline. Last, choline/ethanolaminephosphotransferase catalyzes phosphatidylcholine biosynthesis from CDP-choline. It requires either magnesium or manganese ions as cofactors. Phosphatidylethanolamine is also synthesized from phosphatidylserine at the mitochondrial inner membrane by phosphatidylserine decarboxylase. Phosphatidylserine, itself, is synthesized using a base-exchange reaction with phosphatidylcholine. This reaction is catalyzed by phosphatidylserine synthase which is located in the endoplasmic reticulum membrane.

## Reactions among these elements
1. Ethanolamine + Adenosine triphosphate => O-Phosphoethanolamine + Adenosine diphosphate + Hydrogen Ion; catalysed by Choline/ethanolamine kinase
2. Cytidine triphosphate + O-Phosphoethanolamine => Pyrophosphate + CDP-ethanolamine; catalysed by Ethanolamine-phosphate cytidylyltransferase (PCYT2)
3. CDP-ethanolamine + DG(22:4(7Z,10Z,13Z,16Z)/18:2(9Z,12Z)/0:0) => Cytidine monophosphate + PE(22:4(7Z,10Z,13Z,16Z)/18:2(9Z,12Z)); catalysed by Choline/ethanolaminephosphotransferase
4. PC(22:4(7Z,10Z,13Z,16Z)/18:2(9Z,12Z)) + L-Serine => Choline + PS(22:4(7Z,10Z,13Z,16Z)/18:2(9Z,12Z)); catalysed by Phosphatidylserine synthase
5. PS(22:4(7Z,10Z,13Z,16Z)/18:2(9Z,12Z)) => PE(22:4(7Z,10Z,13Z,16Z)/18:2(9Z,12Z)) + Carbon dioxide; catalysed by Phosphatidylserine decarboxylase

## Proteins
Ethanolamine-phosphate cytidylyltransferase (PCYT2, Q5EA75)

## Metabolites
Adenosine diphosphate; Adenosine triphosphate; Carbon dioxide; CDP-ethanolamine; Choline; Cytidine monophosphate; Cytidine triphosphate; DG(22:4(7Z,10Z,13Z,16Z)/18:2(9Z,12Z)/0:0); Ethanolamine; Hydrogen Ion; L-Serine; O-Phosphoethanolamine; PC(22:4(7Z,10Z,13Z,16Z)/18:2(9Z,12Z)); PE(22:4(7Z,10Z,13Z,16Z)/18:2(9Z,12Z)); Phosphatidylcholine; PS(22:4(7Z,10Z,13Z,16Z)/18:2(9Z,12Z)); Pyrophosphate

## References
PMID 19393038, PMID 16305752, PMID 6859873